Pathway: Aminoacyl-tRNA biosynthesis - Clostridium botulinum A3 Loch Maree
KEGG pathway cbl00970
Organism: Clostridium botulinum A3 Loch Maree (Prokaryotes > Bacteria > Clostridia > Clostridium)
The steps and any description are KEGG's general ones. This genome's genes are matched to them by orthology.
Class: Genetic Information Processing > Translation

Reactions
  L-Tyrosine => L-Tyrosyl-tRNA(Tyr). ATP + L-Tyrosine + tRNA(Tyr) <=> AMP + Diphosphate + L-Tyrosyl-tRNA(Tyr) (R02918, EC 6.1.1.1). Catalysed by tyrosyl-tRNA synthetase: tyrS (CLK_0647), tyrS (CLK_2740).
  L-Alanine => L-Alanyl-tRNA. ATP + L-Alanine + tRNA(Ala) <=> AMP + Diphosphate + L-Alanyl-tRNA (R03038, EC 6.1.1.7). Catalysed by alanyl-tRNA synthetase: alaS (CLK_1949).
  L-Arginine => L-Arginyl-tRNA(Arg). ATP + L-Arginine + tRNA(Arg) <=> AMP + Diphosphate + L-Arginyl-tRNA(Arg) (R03646, EC 6.1.1.19). Catalysed by arginyl-tRNA synthetase: argS (CLK_0517).
  L-Aspartate => L-Aspartyl-tRNA(Asn). ATP + L-Aspartate + tRNA(Asn) <=> AMP + Diphosphate + L-Aspartyl-tRNA(Asn) (R03647, EC 6.1.1.23). Catalysed by nondiscriminating aspartyl-tRNA synthetase: aspS (CLK_0462).
  L-Asparagine => L-Asparaginyl-tRNA(Asn). ATP + L-Asparagine + tRNA(Asn) <=> AMP + Diphosphate + L-Asparaginyl-tRNA(Asn) (R03648, EC 6.1.1.22). Catalysed by asparaginyl-tRNA synthetase: asnS (CLK_3803).
  L-Asparaginyl-tRNA(Asn) => L-Aspartyl-tRNA(Asn). L-Asparaginyl-tRNA(Asn) + L-Glutamate + Orthophosphate + ADP <=> L-Aspartyl-tRNA(Asn) + L-Glutamine + ATP + H2O (R04212, EC 6.3.5.6). Catalysed by aspartyl-tRNA(Asn)/glutamyl-tRNA(Gln) amidotransferase subunit A: gatA (CLK_2683); aspartyl-tRNA(Asn)/glutamyl-tRNA(Gln) amidotransferase subunit B: gatB (CLK_2682); aspartyl-tRNA(Asn)/glutamyl-tRNA(Gln) amidotransferase subunit C: gatC (CLK_2684).
  L-Cysteine => L-Cysteinyl-tRNA(Cys). ATP + L-Cysteine + tRNA(Cys) <=> AMP + Diphosphate + L-Cysteinyl-tRNA(Cys) (R03650, EC 6.1.1.16). Catalysed by cysteinyl-tRNA synthetase: cysS (CLK_2948).
  L-Glutamate => L-Glutamyl-tRNA(Gln). ATP + L-Glutamate + tRNA(Gln) <=> AMP + Diphosphate + L-Glutamyl-tRNA(Gln) (R03651, EC 6.1.1.24). Catalysed by nondiscriminating glutamyl-tRNA synthetase: gltX (CLK_0537).
  Glutaminyl-tRNA => L-Glutamyl-tRNA(Gln). Glutaminyl-tRNA + L-Glutamate + Orthophosphate + ADP <=> L-Glutamyl-tRNA(Gln) + L-Glutamine + ATP + H2O (R03905, EC 6.3.5.7). Catalysed by aspartyl-tRNA(Asn)/glutamyl-tRNA(Gln) amidotransferase subunit A: gatA; aspartyl-tRNA(Asn)/glutamyl-tRNA(Gln) amidotransferase subunit B: gatB; aspartyl-tRNA(Asn)/glutamyl-tRNA(Gln) amidotransferase subunit C: gatC.
  Glycine => Glycyl-tRNA(Gly). ATP + Glycine + tRNA(Gly) <=> AMP + Diphosphate + Glycyl-tRNA(Gly) (R03654, EC 6.1.1.14). Catalysed by glycyl-tRNA synthetase: glyS (CLK_2982).
  L-Histidine => L-Histidyl-tRNA(His). ATP + L-Histidine + tRNA(His) <=> AMP + Diphosphate + L-Histidyl-tRNA(His) (R03655, EC 6.1.1.21). Catalysed by histidyl-tRNA synthetase: hisS (CLK_2448).
  L-Isoleucine => L-Isoleucyl-tRNA(Ile). ATP + L-Isoleucine + tRNA(Ile) <=> AMP + Diphosphate + L-Isoleucyl-tRNA(Ile) (R03656, EC 6.1.1.5). Catalysed by isoleucyl-tRNA synthetase: ileS (CLK_3274).
  L-Leucine => L-Leucyl-tRNA. ATP + L-Leucine + tRNA(Leu) <=> AMP + Diphosphate + L-Leucyl-tRNA (R03657, EC 6.1.1.4). Catalysed by leucyl-tRNA synthetase: leuS (CLK_3364).
  L-Lysine => L-Lysyl-tRNA. ATP + L-Lysine + tRNA(Lys) <=> AMP + Diphosphate + L-Lysyl-tRNA (R03658, EC 6.1.1.6). Catalysed by lysyl-tRNA synthetase, class II: lysS (CLK_2983).
  L-Methionine => L-Methionyl-tRNA. ATP + L-Methionine + tRNA(Met) <=> AMP + Diphosphate + L-Methionyl-tRNA (R03659, EC 6.1.1.10). Catalysed by methionyl-tRNA synthetase: metG (CLK_3251).
  L-Methionyl-tRNA + 10-Formyltetrahydrofolate <=> Tetrahydrofolate + N-Formylmethionyl-tRNA (R03940, EC 2.1.2.9). Catalysed by methionyl-tRNA formyltransferase: fmt (CLK_1891), CLK_2099.
  L-Phenylalanine => L-Phenylalanyl-tRNA(Phe). ATP + L-Phenylalanine + tRNA(Phe) <=> AMP + Diphosphate + L-Phenylalanyl-tRNA(Phe) (R03660, EC 6.1.1.20). Catalysed by phenylalanyl-tRNA synthetase alpha chain: pheS (CLK_2523); phenylalanyl-tRNA synthetase beta chain: pheT (CLK_2522).
  L-Proline => L-Prolyl-tRNA(Pro). ATP + L-Proline + tRNA(Pro) <=> AMP + Diphosphate + L-Prolyl-tRNA(Pro) (R03661, EC 6.1.1.15). Catalysed by prolyl-tRNA synthetase: proS (CLK_2761), CLK_2950.
  L-Serine => L-Seryl-tRNA(Ser). ATP + L-Serine + tRNA(Ser) <=> AMP + Diphosphate + L-Seryl-tRNA(Ser) (R03662, EC 6.1.1.11). Catalysed by seryl-tRNA synthetase: serS (CLK_3156), serS (CLK_3722).
  L-Threonine => L-Threonyl-tRNA(Thr). ATP + L-Threonine + tRNA(Thr) <=> AMP + Diphosphate + L-Threonyl-tRNA(Thr) (R03663, EC 6.1.1.3). Catalysed by threonyl-tRNA synthetase: thrS (CLK_2530).
  L-Tryptophan => L-Tryptophanyl-tRNA(Trp). ATP + L-Tryptophan + tRNA(Trp) <=> AMP + Diphosphate + L-Tryptophanyl-tRNA(Trp) (R03664, EC 6.1.1.2). Catalysed by tryptophanyl-tRNA synthetase: trpS (CLK_2748).
  L-Valine => L-Valyl-tRNA(Val). ATP + L-Valine + tRNA(Val) <=> AMP + Diphosphate + L-Valyl-tRNA(Val) (R03665, EC 6.1.1.9). Catalysed by valyl-tRNA synthetase: valS (CLK_2560).
  L-Aspartate => L-Aspartyl-tRNA(Asp). tRNA(Asp) + L-Aspartate + ATP <=> L-Aspartyl-tRNA(Asp) + Diphosphate + AMP (R05577, EC 6.1.1.12, 6.1.1.23). Catalysed by aspartyl-tRNA synthetase: aspS (CLK_2447); nondiscriminating aspartyl-tRNA synthetase: aspS.
  L-Glutamate => L-Glutamyl-tRNA(Glu). tRNA(Glu) + L-Glutamate + ATP <=> L-Glutamyl-tRNA(Glu) + Diphosphate + AMP (R05578, EC 6.1.1.17, 6.1.1.24). Catalysed by glutamyl-tRNA synthetase: gltX.
  L-Serine => L-Seryl-tRNA(Sec). ATP + L-Serine + tRNA(Sec) <=> AMP + Diphosphate + L-Seryl-tRNA(Sec) (R08218, EC 6.1.1.11). Catalysed by seryl-tRNA synthetase: serS.
  L-Seryl-tRNA(Sec) => L-Selenocysteinyl-tRNA(Sec). L-Seryl-tRNA(Sec) + Selenophosphoric acid <=> L-Selenocysteinyl-tRNA(Sec) + Orthophosphate (R08219, EC 2.9.1.1). Catalysed by L-seryl-tRNA(Ser) seleniumtransferase: selA (CLK_2360).

Other genes on the map
  CLK_3820: tRNA-Ala [K14218]
  CLK_3868: tRNA-Ala [K14218]
  CLK_3950: tRNA-Ala [K14218]
  CLK_3826: tRNA-Arg [K14219]
  CLK_3827: tRNA-Arg [K14219]
  CLK_3912: tRNA-Arg [K14219]
  CLK_3916: tRNA-Arg [K14219]
  CLK_3924: tRNA-Arg [K14219]
  CLK_3931: tRNA-Arg [K14219]
  CLK_3872: tRNA-Asn [K14220]
  CLK_3944: tRNA-Asn [K14220]
  CLK_3945: tRNA-Asn [K14220]
  CLK_3909: tRNA-Asp [K14221]
  CLK_3965: tRNA-Asp [K14221]
  CLK_3968: tRNA-Asp [K14221]
  CLK_3972: tRNA-Asp [K14221]
  CLK_3849: tRNA-Cys [K14222]
  CLK_3906: tRNA-Cys [K14222]
  CLK_3860: tRNA-Gln [K14223]
  CLK_3921: tRNA-Gln [K14223]
  CLK_3929: tRNA-Gln [K14223]
  CLK_3875: tRNA-Glu [K14224]
  CLK_3967: tRNA-Glu [K14224]
  CLK_3970: tRNA-Glu [K14224]
  CLK_3974: tRNA-Glu [K14224]
  CLK_3907: tRNA-Gly [K14225]
  CLK_3913: tRNA-Gly [K14225]
  CLK_3917: tRNA-Gly [K14225]
  CLK_3918: tRNA-Gly [K14225]
  CLK_3925: tRNA-Gly [K14225]
  CLK_3926: tRNA-Gly [K14225]
  CLK_3932: tRNA-Gly [K14225]
  CLK_3943: tRNA-Gly [K14225]
  CLK_3922: tRNA-His [K14226]
  CLK_3930: tRNA-His [K14226]
  CLK_3869: tRNA-Ile [K14227]
  CLK_3948: tRNA-Ile [K14227]
  CLK_3902: tRNA-Leu [K14228]
  CLK_3903: tRNA-Leu [K14228]
  CLK_3919: tRNA-Leu [K14228]
  CLK_3927: tRNA-Leu [K14228]
  CLK_3959: tRNA-Leu [K14228]
  CLK_3962: tRNA-Leu [K14228]
  CLK_3833: tRNA-Lys [K14229]
  CLK_3837: tRNA-Lys [K14229]
  CLK_3915: tRNA-Lys [K14229]
  CLK_3920: tRNA-Lys [K14229]
  CLK_3923: tRNA-Lys [K14229]
  CLK_3928: tRNA-Lys [K14229]
  CLK_3819: tRNA-Met [K14230]
  CLK_3951: tRNA-Met [K14230]
  CLK_3956: tRNA-Met [K14230]
  CLK_3957: tRNA-Met [K14230]
  CLK_3958: tRNA-Met [K14230]
  CLK_3960: tRNA-Met [K14230]
  CLK_3961: tRNA-Met [K14230]
  CLK_3841: tRNA-Phe [K14231]
  CLK_3845: tRNA-Phe [K14231]
  CLK_3908: tRNA-Phe [K14231]
  CLK_3914: tRNA-Pro [K14232]
  CLK_3933: tRNA-Pro [K14232]
  CLK_3963: tRNA-Pro [K14232]
  CLK_3822: tRNA-Ser [K14233]
  CLK_3823: tRNA-Ser [K14233]
  CLK_3824: tRNA-Ser [K14233]
  CLK_3825: tRNA-Ser [K14233]
  CLK_3828: tRNA-Ser [K14233]
  CLK_3852: tRNA-Thr [K14234]
  CLK_3855: tRNA-Thr [K14234]
  CLK_3942: tRNA-Thr [K14234]
  CLK_3964: tRNA-Thr [K14234]
  CLK_3971: tRNA-Thr [K14234]
  CLK_3935: tRNA-Trp [K14235]
  CLK_3853: tRNA-Tyr [K14236]
  CLK_3856: tRNA-Tyr [K14236]
  CLK_3854: tRNA-Val [K14237]
  CLK_3910: tRNA-Val [K14237]
  CLK_3966: tRNA-Val [K14237]
  CLK_3969: tRNA-Val [K14237]
  CLK_3973: tRNA-Val [K14237]
  CLK_3901: tRNA-Sec [K14238]
